AGORA2 Bacteroides fragilis CL03T12C07, a genome-scale metabolic model of Bacteroides fragilis CL03T12C07: subsystems with one or two reactions

Tropane, piperidine and pyridine alkaloid biosynthesis
- Acetyl-CoA + Pseudotropine <-> Acetylpseudotropine + CoA in the cytosol. acetyl-CoA:pseudotropine O-acetyltransferase, encoded by HMPREF1067_RS19415 or WP_005791349.1.
- Acyl coenzyme A + Pseudotropine <-> CoA + H+ + O-Acylpseudotropine in the cytosol. acyl-CoA:pseudotropine O-acyltransferase, encoded by WP_005791349.1 or HMPREF1067_RS19415.

Butanoate metabolism
- (R)-Acetoin + CoA + NAD+ <-> Acetaldehyde + Acetyl-CoA + H+ + NADH in the cytosol. acetoin dehydrogenase complex (EC 2.3.1.190), encoded by HMPREF1067_RS03175 and HMPREF1067_RS03190 and HMPREF1067_RS03190 and HMPREF1067_RS03185.
- ATP + Butyrate <-> ADP + Butanoyl phosphate in the cytosol. Butyrate kinase, reversible (EC 2.7.2.7), encoded by WP_005791351.1 or HMPREF1067_RS19420.

Phosphonate and phosphinate metabolism
- (2-Aminoethyl)phosphonate + Pyruvate -> L-alanine + Phosphonoacetaldehyde in the cytosol. 2 aminoethylphosphonate pyruvate transaminase (EC 2.6.1.37), encoded by HMPREF1067_RS09415.

Ether lipid metabolism
- Acyl coenzyme A + 1-Alkenylglycerophosphocholine <-> Choline plasmalogen + CoA + H+ in the cytosol. Acyl-CoA:1-O-alk-1-enyl-glycero-3-phosphocholine 2-O-acyltransferase, encoded by WP_005788771.1.

Stilbene, coumarine and lignin synthesis
- cis-beta-D-Glucosyl-2-hydroxycinnamate + H2O -> cis-2-coumarate + D-glucose + H+ in the cytosol. Beta-D-Glucosyl-2-Coumarinate Glucohydrolase (EC 3.2.1.21), encoded by WP_032532156.1 or WP_005786665.1 or HMPREF1067_RS07795.

Atrazine degradation
- Biuret + H2O <-> Allophanate + Ammonium in the cytosol. biuret amidohydrolase, encoded by WP_005786565.1 or HMPREF1067_RS03455.
- Biuret + H2O + H+ <-> CO2 + Ammonium + Urea in the cytosol. Biuret amidohydrolase, encoded by WP_005786565.1 or HMPREF1067_RS03455.

Transport, extracellular
- Benzamide [extracellular space] <-> Benzamide [periplasm]. Benzamide diffusion extracellular to periplasm, no gene assigned.

C5-branched dibasic acid metabolism
- (3S)-Citryl-CoA <-> Acetyl-CoA + H+ + Oxaloacetate in the cytosol. (3S)-citryl-CoA oxaloacetate-lyase (acetyl-CoA-forming), encoded by HMPREF1067_RS05540 or WP_005786591.1.

Caffeine metabolism
- trans-caffeate + H+ <-> 3,4-Dihydroxystyrene + CO2 in the cytosol. Caffeate carboxy-lyase, encoded by WP_032532370.1.

Toluene degradation
- 4-Methylmuconolactone <-> 3-Methylmuconolactone in the cytosol. 4-Carboxymethyl-4-methylbut-2-en-1,4-olide methylmutase, encoded by WP_005791304.1.

Biosynthesis of 12-, 14- and 16-membered macrolides
- 10-Deoxymethynolide + dTDP-D-desosamine <-> 10-Deoxymethymycin + dTDP + H+ in the cytosol. dTDP-3-dimethylamino-3,4,6-trideoxy-alpha-D-glucopyranose:10-deoxymethynolide 3-dimethylamino-4,6-dideoxy-alpha-D-glucosyltransferase, encoded by WP_005785018.1.
- dTDP-D-desosamine + Narbonolide <-> dTDP + H+ + Narbomycin in the cytosol. dTDP-3-dimethylamino-3,4,6-trideoxy-alpha-D-glucopyranose:narbonolide 3-dimethylamino-4,6-dideoxy-alpha-D-glucosyltransferase, encoded by WP_005785018.1.

Steroid metabolism
- 11-deoxycorticosterone <-> 20-Hydroxy-3-oxopregn-4-en-21-al in the cytosol. 11-Deoxycorticosterone ketol-isomerase, encoded by WP_005779363.1 or HMPREF1067_RS17410.
- 3beta-hydroxyandrost-5-en-17-one 3-sulfate(1-) + H2O -> 3beta-hydroxyandrost-5-en-17-one + H+ + sulfate in the cytosol. Steryl-Sulfatase (EC 3.1.6.2), encoded by HMPREF1067_RS18010.

Vitamin C metabolism
- (4R,5S)-4,5,6-trihydroxy-2,3-dioxohexanoate + H2O -> CO2 + L-lyxonate in the cytosol. 2, 3-Dioxo-L-Gulonate Decarboxylase (L-Lyxonate-Forming) (EC 4.1.1.-), encoded by WP_032532370.1.
- (4R,5S)-4,5,6-trihydroxy-2,3-dioxohexanoate + H2O -> CO2 + L-xylonate in the cytosol. 2, 3-Dioxo-L-Gulonate Decarboxylase (L-Xylonate-Forming) (EC 4.1.1.-), encoded by WP_032532370.1.

Heme synthesis
- L-Glutamate 1-semialdehyde <-> 5-Amino-4-oxopentanoate in the cytosol. glutamate-1-semialdehyde aminotransferase (EC 5.4.3.8), encoded by HMPREF1067_RS08125.
- 3 O2 + 2 Protoporphyrinogen IX -> 6 H2O + 2 Protoporphyrin in the cytosol. protoporphyrin hydrolase (EC 1.3.3.4), encoded by HMPREF1067_RS06975.

Heparan sulfate degradation
- H2O + Lactulose -> D-Fructose + D-Galactose in the cytosol. B-galactosidase (Lactulose), encoded by 997879.3.1130_12.peg or 997879.3.1133_12.peg or 997879.3.54_15.peg or 997879.3.610_12.peg or 997879.3.896_12.peg.

tRNA Charging
- ATP + L-glutamate + tRNA (Glu) -> AMP + L-Glutamyl-tRNA(Glu) + Diphosphate in the cytosol. Glutamyl-tRNA synthetase (EC 6.1.1.17), encoded by HMPREF1067_RS19815.

Tetrahydrobiopterin metabolism
- GTP + H2O -> 7,8-dihydroneopterin 3-triphosphate(4-) + Formate + H+ in the cytosol. GTP Cyclohydrolase I (EC 3.5.4.16), encoded by 997879.3.2894_1.peg.

Nitrogen metabolism
- H2O + NAD+ + Ammonium <-> 2 H+ + Hydroxylamine + NADH in the cytosol. NADH:hydroxylamine oxidoreductase, encoded by WP_032532302.1 or HMPREF1067_RS05960.

Glycosphingolipid metabolism
- gibberellin A1(1-) + H2O -> GA2 + D-Galactose in the cytosol. Beta-Galactosidase (EC 3.2.1.23), encoded by WP_005789709.1 or HMPREF1067_RS18175 or WP_005784789.1 or HMPREF1067_RS11980 or HMPREF1067_RS20770 or HMPREF1067_RS03345 or WP_005784579.1 or HMPREF1067_RS14575 or WP_005791019.1 or HMPREF1067_RS15855 or WP_005791761.1 or WP_005786934.1 or WP_005785175.1 or HMPREF1067_RS17665 or WP_005784147.1 or HMPREF1067_RS15800 or HMPREF1067_RS15815 or HMPREF1067_RS14170 or WP_005789250.1 or HMPREF1067_RS15810 or WP_005785182.1 or HMPREF1067_RS14150 or HMPREF1067_RS15065 or HMPREF1067_RS15845 or WP_005786676.1 or WP_005784585.1 or HMPREF1067_RS07755 or WP_005784059.1 or HMPREF1067_RS07770 or HMPREF1067_RS11210 or WP_005783589.1 or WP_005786683.1 or WP_005784563.1 or HMPREF1067_RS16870 or HMPREF1067_RS08260 or WP_005786526.1 or HMPREF1067_RS15805 or HMPREF1067_RS12190 or WP_005784583.1 or WP_005783799.1 or HMPREF1067_RS07145 or HMPREF1067_RS17075 or HMPREF1067_RS17055.

Arachidonic acid metabolism
- 5(S)-HPETE(1-) + 2 Reduced glutathione -> 5(S)-HETE + Oxidized glutathione + H2O in the cytosol. Glutathione Peroxidase (EC 1.11.1.9), encoded by WP_005790996.1.

Bile acid synthesis
- 3a,7a-Dihydroxy-5b-24-oxocholestanoyl-CoA + CoA -> chenodeoxycholoyl coenzyme a + Propanoyl-CoA in the cytosol. Propanoyl Coenzyme A C-Acyltransferase cytosolic, encoded by HMPREF1067_RS19665 or HMPREF1067_RS00745 or HMPREF1067_RS10285.
- NAD+ + 5beta-cholestane-3alpha,7alpha,26-triol <-> H+ + NADH + 3alpha,7alpha-dihydroxy-5beta-cholestan-26-al in the cytosol. Alcohol Dehydrogenase Bile Acid Biosynthesis, encoded by WP_005788268.1.

Biosynthesis of siderophore group nonribosomal peptides
- H2O + Isochorismate -> 2,3-Dihydro-2,3-dihydroxybenzoate + Pyruvate in the cytosol. isochorismatase (EC 3.3.2.1), encoded by WP_005790289.1 or HMPREF1067_RS10085.

Histone phosphorylation
- Protein serine <-> [Protein]-D-serine in the cytosol. [Protein]-L-serine epimerase, encoded by HMPREF1067_RS16360 or WP_005784363.1.
- ATP + Protein histidine -> ADP + H+ + Protein N-pros-phosphohistidine in the cytosol. ATP:protein-L-histidine N(pi)-phosphotransferase, encoded by HMPREF1067_RS16460 or WP_005784326.1.

Limonene and pinene degradation
- cis-2-Methyl-5-isopropylhexa-2,5-dienal + H2O + NAD+ <-> cis-2-Methyl-5-isopropylhexa-2,5-dienoic acid + 2 H+ + NADH in the cytosol. cis-2-Methyl-5-isopropylhexa-2,5-dienal dehydrogenase, encoded by WP_005784257.1 or HMPREF1067_RS16610.
- H2O + NAD+ + trans-2-Methyl-5-isopropylhexa-2,5-dienal <-> 2 H+ + NADH + trans-2-Methyl-5-isopropylhexa-2,5-dienoic acid in the cytosol. trans-2-Methyl-5-isopropylhexa-2,5-dienal dehydrogenase, encoded by WP_005784257.1 or HMPREF1067_RS16610.

Primary amine metabolism
- H2O + N-Methyl-2-oxoglutaramate <-> 2-Oxoglutarate + methylammonium in the cytosol. N-Methyl-2-oxoglutaramate methylamidohydrolase, encoded by WP_005786784.1 or WP_005784239.1.

Chloroalkane and chloroalkene degradation
- Acetaldehyde + CO2 -> H+ + 3-oxopropanoate in the cytosol. 3-oxopropanoate synthase (EC 4.1.1.-), encoded by WP_032532370.1.

O-glycan degradation
- GT1b + H2O -> N-acetylneuraminate + GD1b in the cytosol. Sialidase, Cytosol (Neu2), encoded by WP_032532158.1 or HMPREF1067_RS17085 or HMPREF1067_RS14130 or HMPREF1067_RS14600 or WP_005784048.1 or HMPREF1067_RS14560 or HMPREF1067_RS13390 or HMPREF1067_RS13415 or WP_005785194.1.

Oxalate metabolism
- ATP + CoA + H+ + oxalate(2-) <-> AMP + oxalyl-CoA + Diphosphate in the cytosol. Oxalate:CoA ligase (AMP-forming) (EC 6.2.1.8), encoded by HMPREF1067_RS04760.

Aminophosphonate metabolism
- H2O + Phosphonoacetaldehyde -> Acetaldehyde + phosphate in the cytosol. phosphonoacetaldehyde hydrolase (EC 3.11.1.1), encoded by WP_005790570.1 or HMPREF1067_RS09410.

Oxidative phosphorylation
- H2O + Diphosphate -> H+ + 2 phosphate in the cytosol. Inorganic Diphosphatase (EC 3.6.1.1), encoded by HMPREF1067_RS00360.

Lipoate metabolism
- ATP + Lipoate <-> lipoyl-AMP(1-) + Diphosphate in the cytosol. RE1944 (EC 2.3.1.65), encoded by HMPREF1067_RS03180.

Isoquinoline alkaloid biosynthesis
- 1,2-Dehydroreticulinium + NADPH <-> NADP+ + (R)-Reticuline in the cytosol. (R)-reticuline:NADP+ oxidoreductase, encoded by WP_005787543.1.
- S-Adenosyl-L-methionine + Phospholipid olefinic fatty acid <-> S-Adenosyl-L-homocysteine + H+ + Phospholipid methylene fatty acid in the cytosol. S-Adenosyl-L-methionine:unsaturated-phospholipid methyltransferase, encoded by HMPREF1067_RS14230 or WP_005785152.1.

Carbon fixation in photosynthetic organisms
- H2O + Sedoheptulose 1,7-bisphosphate -> phosphate + Sedoheptulose 7-phosphate in the cytosol. Sedoheptulose 1,7-bisphosphate 1-phosphohydrolase, encoded by WP_005785236.1 or WP_005786401.1 or HMPREF1067_RS12475.

Selenoamino acid metabolism
- H2O + Se-Adenosylselenohomocysteine -> Adenosine + Selenohomocysteine in the cytosol. Se-Adenosylselenohomocysteine Hydrolase (EC 3.3.1.1), encoded by HMPREF1067_RS10085 or WP_005790289.1.

D-Arginine and D-ornithine metabolism
- 2,4-Diaminopentanoate + H2O + NAD+ <-> 2-Amino-4-oxopentanoate + H+ + NADH + Ammonium in the cytosol. D-threo-2,4-diaminopentanoate:NAD+ oxidoreductase (deaminating), encoded by WP_005790557.1.
- 2,4-Diaminopentanoate + H2O + NADP+ <-> 2-Amino-4-oxopentanoate + H+ + NADPH + Ammonium in the cytosol. D-threo-2,4-diaminopentanoate:NADP+ oxidoreductase(phosphorylating), encoded by WP_005790557.1.